One subsystem of Rpom_05 (C-CoMP-STC/rpom-fba), a genome-scale metabolic model of an organism or community that the file does not name: 3 reactions and 4 genes.

- D-fructuronate + NADH + H+ → D-mannonate + NAD+ in the cytosol. D-mannonate dehydrogenase (EC 1.1.1.57), encoded by SPO1724.
- D-mannonate → 2-dehydro-3-deoxy-D-gluconate + H2O in the cytosol. D-mannonate hydro-lyase (EC 4.2.1.8), encoded by uxuA.
- 2-dehydro-3-deoxy-D-gluconate + ATP → 2-dehydro-3-deoxy-D-gluconate 6-phosphate + ADP + H+ in the cytosol. ATP:2-dehydro-3-deoxy-D-gluconate 6-phosphotransferase (EC 2.7.1.178, 2.7.1.45), encoded by SPOA0331 or SPO2420.

Subsystem: ['PWY-7242']